One subsystem of BiGGr 562_50220, a genome-scale metabolic model of Escherichia coli (genome 562.50220): 268 reactions and 9 genes (part 1 of 2).
The model file names no subsystems; reactions are grouped by the subsystem or pathway that their identifiers have in BiGG, VMH, KEGG or MetaCyc, so a group may be only a fragment of its pathway.

- meso-2,6-diaminopimelic acid dizwitterion [extracellular space] <-> meso-2,6-diaminopimelic acid dizwitterion [periplasm]. meso-2,6-Diaminoheptanedioate transport via diffusion (extracellular to periplasm), encoded by EKAEDLHP_00723 or EKAEDLHP_04482 or EKAEDLHP_04081 or EKAEDLHP_03191.
- trans-3-coumarate [extracellular space] <-> trans-3-coumarate [periplasm]. 3-hydroxycinnamic acid transport via diffusion (extracellular to periplasm), encoded by EKAEDLHP_00723 or EKAEDLHP_04482 or EKAEDLHP_04081 or EKAEDLHP_03191.
- 3-(3-hydroxyphenyl)propanoate [extracellular space] <-> 3-(3-hydroxyphenyl)propanoate [periplasm]. 3-(3-hydroxyphenyl)propionate transport via diffusion (extracellular to periplasm), encoded by EKAEDLHP_04482 or EKAEDLHP_04081 or EKAEDLHP_03191 or EKAEDLHP_00723.
- acetate [extracellular space] <-> acetate [periplasm]. Acetate transport via diffusion (extracellular to periplasm), encoded by EKAEDLHP_00723 or EKAEDLHP_04482 or EKAEDLHP_04081 or EKAEDLHP_03191.
- acetaldehyde [extracellular space] <-> acetaldehyde [periplasm]. acetaldehyde transport via diffusion (extracellular to periplasm), encoded by EKAEDLHP_00723 or EKAEDLHP_04482 or EKAEDLHP_04081 or EKAEDLHP_03191.
- N-acetyl-D-mannosamine [extracellular space] <-> N-acetyl-D-mannosamine [periplasm]. N-acetyl-D-mannosamine transport via diffusion (extracellular to periplasm), encoded by EKAEDLHP_03191 or EKAEDLHP_00723 or EKAEDLHP_04482 or EKAEDLHP_04081.
- L-glutamate(1-) [extracellular space] <-> L-glutamate(1-) [periplasm]. L-glutamate transport via diffusion (extracellular to periplasm), encoded by EKAEDLHP_00723 or EKAEDLHP_04482 or EKAEDLHP_04081 or EKAEDLHP_03191.
- glycine [extracellular space] <-> glycine [periplasm]. Glycine transport via diffusion (extracellular to periplasm), encoded by EKAEDLHP_00723 or EKAEDLHP_04482 or EKAEDLHP_04081 or EKAEDLHP_03191.
- D-glyceraldehyde [extracellular space] <-> D-glyceraldehyde [periplasm]. Glyceraldehyde transport via diffusion (extracellular to periplasm), encoded by EKAEDLHP_00723 or EKAEDLHP_04482 or EKAEDLHP_04081 or EKAEDLHP_03191.
- glycine betaine [extracellular space] <-> glycine betaine [periplasm]. Glycine betaine transport via diffusion (extracellular to periplasm), encoded by EKAEDLHP_00723 or EKAEDLHP_04482 or EKAEDLHP_04081 or EKAEDLHP_03191.
- glycerol [extracellular space] <-> glycerol [periplasm]. glycerol transport via diffusion (extracellular to periplasm), encoded by EKAEDLHP_00723 or EKAEDLHP_04482 or EKAEDLHP_04081 or EKAEDLHP_03191.
- sn-glycerol 3-phosphate(2-) [extracellular space] <-> sn-glycerol 3-phosphate(2-) [periplasm]. Glycerol-3-phosphate transport via diffusion (extracellular to periplasm), encoded by EKAEDLHP_00723 or EKAEDLHP_04482 or EKAEDLHP_04081 or EKAEDLHP_03191.
- glycolate [extracellular space] <-> glycolate [periplasm]. glycolate transport via diffusion (extracellular to periplasm), encoded by EKAEDLHP_00723 or EKAEDLHP_04482 or EKAEDLHP_04081 or EKAEDLHP_03191.
- GTP(4-) [extracellular space] <-> GTP(4-) [periplasm]. GTP transport via diffusion (extracellular to periplasm), encoded by EKAEDLHP_04081 or EKAEDLHP_03191 or EKAEDLHP_00723 or EKAEDLHP_04482.
- hydron [extracellular space] <-> hydron [periplasm]. proton transport via diffusion (extracellular to periplasm), encoded by EKAEDLHP_00723 or EKAEDLHP_04482 or EKAEDLHP_04081 or EKAEDLHP_03191.
- dihydrogen [extracellular space] <-> dihydrogen [periplasm]. hydrogen transport via diffusion (extracellular to periplasm), encoded by EKAEDLHP_00723 or EKAEDLHP_04482 or EKAEDLHP_04081 or EKAEDLHP_03191.
- water [extracellular space] <-> water [periplasm]. H2O transport via diffusion (extracellular to periplasm), encoded by EKAEDLHP_01520 or EKAEDLHP_04109 or EKAEDLHP_04454 or EKAEDLHP_03191 or EKAEDLHP_00723 or EKAEDLHP_04081 or EKAEDLHP_04482.
- cadaverine(2+) [extracellular space] <-> cadaverine(2+) [periplasm]. 1,5-Diaminopentane transport via diffusion (extracellular to periplasm), encoded by EKAEDLHP_00723 or EKAEDLHP_04482 or EKAEDLHP_04081 or EKAEDLHP_03191.
- (S)-propane-1,2-diol [extracellular space] <-> (S)-propane-1,2-diol [periplasm]. (S)-Propane-1,2-diol transport via diffusion (extracellular to periplasm), encoded by EKAEDLHP_00723 or EKAEDLHP_04482 or EKAEDLHP_04081 or EKAEDLHP_03191.
- 2-dehydro-3-deoxy-D-gluconate [extracellular space] <-> 2-dehydro-3-deoxy-D-gluconate [periplasm]. 2-dehydro-3-deoxy-D-gluconate transport via diffusion (extracellular to periplasm), encoded by EKAEDLHP_00723 or EKAEDLHP_04482 or EKAEDLHP_04081 or EKAEDLHP_03191.
- aldehydo-D-galacturonate [extracellular space] <-> aldehydo-D-galacturonate [periplasm]. D-galacturonate transport via diffusion (extracellular to periplasm), encoded by EKAEDLHP_00723 or EKAEDLHP_04482 or EKAEDLHP_04081 or EKAEDLHP_03191.
- alpha-D-galactose [extracellular space] <-> alpha-D-galactose [periplasm]. D-galactose transport via diffusion (extracellular to periplasm), encoded by EKAEDLHP_00723 or EKAEDLHP_04482 or EKAEDLHP_04081 or EKAEDLHP_03191.
- galactarate(2-) [extracellular space] <-> galactarate(2-) [periplasm]. D-galactarte transport via diffusion (extracellular to periplasm), encoded by EKAEDLHP_00723 or EKAEDLHP_04482 or EKAEDLHP_04081 or EKAEDLHP_03191.
- D-galactonate [extracellular space] <-> D-galactonate [periplasm]. D-galactonate transport via diffusion (extracellular to periplasm), encoded by EKAEDLHP_00723 or EKAEDLHP_04482 or EKAEDLHP_04081 or EKAEDLHP_03191.
- galactitol [extracellular space] <-> galactitol [periplasm]. Galactitol transport via diffusion (extracellular to periplasm), encoded by EKAEDLHP_00723 or EKAEDLHP_04482 or EKAEDLHP_04081 or EKAEDLHP_03191.
- 2-ammonio-2-deoxy-D-glucopyranose [extracellular space] <-> 2-ammonio-2-deoxy-D-glucopyranose [periplasm]. D-glucosamine transport via diffusion (extracellular to periplasm), encoded by EKAEDLHP_00723 or EKAEDLHP_04482 or EKAEDLHP_04081 or EKAEDLHP_03191.
- 4-(trimethylammonio)butanoate [extracellular space] <-> 4-(trimethylammonio)butanoate [periplasm]. gamma-butyrobetaine transport via diffusion (extracellular to periplasm), encoded by EKAEDLHP_00723 or EKAEDLHP_04482 or EKAEDLHP_04081 or EKAEDLHP_03191.
- 3H-indole [extracellular space] <-> 3H-indole [periplasm]. Indole transport via diffusion (extracellular to periplasm), encoded by EKAEDLHP_00723 or EKAEDLHP_04482 or EKAEDLHP_04081 or EKAEDLHP_03191.
- (S)-lactate [extracellular space] <-> (S)-lactate [periplasm]. L-lactate transport via diffusion (extracellular to periplasm), encoded by EKAEDLHP_04482 or EKAEDLHP_04081 or EKAEDLHP_03191 or EKAEDLHP_00723.
- L-histidine zwitterion [extracellular space] <-> L-histidine zwitterion [periplasm]. L-histidine transport via diffusion (extracellular to periplasm), encoded by EKAEDLHP_00723 or EKAEDLHP_04482 or EKAEDLHP_04081 or EKAEDLHP_03191.
- hexanoate [extracellular space] <-> hexanoate [periplasm]. Hexanoate transport via diffusion (extracellular to periplasm), encoded by EKAEDLHP_00723 or EKAEDLHP_04482 or EKAEDLHP_04081 or EKAEDLHP_03191.
- hypoxanthine [extracellular space] <-> hypoxanthine [periplasm]. Hypoxanthine transport via diffusion (extracellular to periplasm), encoded by EKAEDLHP_03191 or EKAEDLHP_00723 or EKAEDLHP_04482 or EKAEDLHP_04081.
- L-idonate [extracellular space] <-> L-idonate [periplasm]. L-idonate transport via diffusion (extracellular to periplasm), encoded by EKAEDLHP_00723 or EKAEDLHP_04482 or EKAEDLHP_04081 or EKAEDLHP_03191.
- L-isoleucine zwitterion [extracellular space] <-> L-isoleucine zwitterion [periplasm]. L-isoleucine transport via diffusion (extracellular to periplasm), encoded by EKAEDLHP_00723 or EKAEDLHP_04482 or EKAEDLHP_04081 or EKAEDLHP_03191.
- myo-inositol [extracellular space] <-> myo-inositol [periplasm]. inositol transport via diffusion (extracellular to periplasm), encoded by EKAEDLHP_00723 or EKAEDLHP_04482 or EKAEDLHP_04081 or EKAEDLHP_03191.
- potassium(1+) [extracellular space] <-> potassium(1+) [periplasm]. potassium transport via diffusion (extracellular to periplasm), encoded by EKAEDLHP_00723 or EKAEDLHP_04482 or EKAEDLHP_04081 or EKAEDLHP_03191.
- D-glucarate(2-) [extracellular space] <-> D-glucarate(2-) [periplasm]. D-glucarate transport via diffusion (extracellular to periplasm), encoded by EKAEDLHP_00723 or EKAEDLHP_04482 or EKAEDLHP_04081 or EKAEDLHP_03191.
- D-gluconate [extracellular space] <-> D-gluconate [periplasm]. D-gluconate transport via diffusion (extracellular to periplasm), encoded by EKAEDLHP_00723 or EKAEDLHP_04482 or EKAEDLHP_04081 or EKAEDLHP_03191.
- D-glucopyranuronate [extracellular space] <-> D-glucopyranuronate [periplasm]. D-glucuronat transport via diffusion (extracellular to periplasm), encoded by EKAEDLHP_00723 or EKAEDLHP_04482 or EKAEDLHP_04081 or EKAEDLHP_03191.
- L-glutamine [extracellular space] <-> L-glutamine [periplasm]. L-glutamine transport via diffusion (extracellular to periplasm), encoded by EKAEDLHP_04482 or EKAEDLHP_04081 or EKAEDLHP_03191 or EKAEDLHP_00723.
- dioxygen [extracellular space] <-> dioxygen [periplasm]. oxygen transport via diffusion (extracellular to periplasm), encoded by EKAEDLHP_00723 or EKAEDLHP_04482 or EKAEDLHP_04081 or EKAEDLHP_03191.
- octanoate [extracellular space] <-> octanoate [periplasm]. Octanoate transport via diffusion (extracellular to periplasm), encoded by EKAEDLHP_00723 or EKAEDLHP_04482 or EKAEDLHP_04081 or EKAEDLHP_03191.
- (R)-lactate [extracellular space] <-> (R)-lactate [periplasm]. D-lactate transport via diffusion (extracellular to periplasm), encoded by EKAEDLHP_00723 or EKAEDLHP_04482 or EKAEDLHP_04081 or EKAEDLHP_03191.
- L-ornithinium(1+) [extracellular space] <-> L-ornithinium(1+) [periplasm]. ornithine transport via diffusion (extracellular to periplasm), encoded by EKAEDLHP_00723 or EKAEDLHP_04482 or EKAEDLHP_04081 or EKAEDLHP_03191.
- fructosyllysine(1+) [extracellular space] <-> fructosyllysine(1+) [periplasm]. fructoselysine transporter via diffusion (extracellular), encoded by EKAEDLHP_00723 or EKAEDLHP_04482 or EKAEDLHP_04081 or EKAEDLHP_03191.
- D-glucopyranose [extracellular space] -> D-glucopyranose [periplasm]. glucose transport via diffusion (extracellular to periplasm), encoded by EKAEDLHP_01342.
- L-aspartate(1-) [extracellular space] <-> L-aspartate(1-) [periplasm]. L-aspartate transport via diffusion (extracellular to periplasm), encoded by EKAEDLHP_00723 or EKAEDLHP_04482 or EKAEDLHP_04081 or EKAEDLHP_03191.
- L-phenylalanine zwitterion [extracellular space] <-> L-phenylalanine zwitterion [periplasm]. L-phenylalanine transport via diffusion (extracellular to periplasm), encoded by EKAEDLHP_00723 or EKAEDLHP_04482 or EKAEDLHP_04081 or EKAEDLHP_03191.
- hydrogenphosphate [extracellular space] <-> hydrogenphosphate [periplasm]. phosphate transport via diffusion (extracellular to periplasm), encoded by EKAEDLHP_00723 or EKAEDLHP_04482 or EKAEDLHP_04081 or EKAEDLHP_03191.
- L-rhamnopyranose [extracellular space] <-> L-rhamnopyranose [periplasm]. L-rhamnose transport via diffusion (extracellular to periplasm), encoded by EKAEDLHP_00723 or EKAEDLHP_03191 or EKAEDLHP_04482 or EKAEDLHP_04081.
- lactose [extracellular space] <-> lactose [periplasm]. Lactose transport via diffusion (extracellular to periplasm), encoded by EKAEDLHP_00723 or EKAEDLHP_04482 or EKAEDLHP_04081 or EKAEDLHP_03191.
- L-leucine zwitterion [extracellular space] <-> L-leucine zwitterion [periplasm]. L-leucine transport via diffusion (extracellular to periplasm), encoded by EKAEDLHP_00723 or EKAEDLHP_04482 or EKAEDLHP_04081 or EKAEDLHP_03191.
- L-lysinium(1+) [extracellular space] <-> L-lysinium(1+) [periplasm]. L-lysine transport via diffusion (extracellular to periplasm), encoded by EKAEDLHP_00723 or EKAEDLHP_04482 or EKAEDLHP_04081 or EKAEDLHP_03191.
- L-lyxopyranose [extracellular space] <-> L-lyxopyranose [periplasm]. L-Lyxose transport via diffusion (extracellular to periplasm), encoded by EKAEDLHP_00723 or EKAEDLHP_04482 or EKAEDLHP_04081 or EKAEDLHP_03191.
- D-mannopyranose [extracellular space] <-> D-mannopyranose [periplasm]. D-mannose transport via diffusion (extracellular to periplasm), encoded by EKAEDLHP_00723 or EKAEDLHP_04482 or EKAEDLHP_04081 or EKAEDLHP_03191.
- alpha-D-mannose 6-phosphate(2-) [extracellular space] <-> alpha-D-mannose 6-phosphate(2-) [periplasm]. Mannose 6-phosphate transport via diffusion (extracellular to periplasm), encoded by EKAEDLHP_03191 or EKAEDLHP_00723 or EKAEDLHP_04482 or EKAEDLHP_04081.
- melibiose [extracellular space] <-> melibiose [periplasm]. melibiose transport via diffusion (extracellular to periplasm), encoded by EKAEDLHP_00723 or EKAEDLHP_04482 or EKAEDLHP_04081 or EKAEDLHP_03191.
- dimethyl sulfoxide [extracellular space] <-> dimethyl sulfoxide [periplasm]. Dimethyl sulfoxide transport via diffusion (extracellular to periplasm), encoded by EKAEDLHP_00723 or EKAEDLHP_04482 or EKAEDLHP_04081 or EKAEDLHP_03191.
- beta-D-fructofuranose [extracellular space] <-> beta-D-fructofuranose [periplasm]. D-fructose transport via diffusion (extracellular to periplasm), encoded by EKAEDLHP_00723 or EKAEDLHP_04482 or EKAEDLHP_04081 or EKAEDLHP_03191.
- alpha-L-fucose [extracellular space] <-> alpha-L-fucose [periplasm]. L-fucose transport via diffusion (extracellular to periplasm), encoded by EKAEDLHP_00723 or EKAEDLHP_04482 or EKAEDLHP_04081 or EKAEDLHP_03191.
- fumarate(2-) [extracellular space] <-> fumarate(2-) [periplasm]. Fumarate transport via diffusion (extracellular to periplasm), encoded by EKAEDLHP_00723 or EKAEDLHP_04482 or EKAEDLHP_04081 or EKAEDLHP_03191.
- iron(2+) [extracellular space] <-> iron(2+) [periplasm]. iron (II) transport via diffusion (extracellular to periplasm), encoded by EKAEDLHP_04081 or EKAEDLHP_03191 or EKAEDLHP_00723 or EKAEDLHP_04482.
- NMN(-) [extracellular space] <-> NMN(-) [periplasm]. NMN transport via diffusion (extracellular to periplasm), encoded by EKAEDLHP_00723 or EKAEDLHP_04482 or EKAEDLHP_04081 or EKAEDLHP_03191.
- nitrite [extracellular space] <-> nitrite [periplasm]. nitrite transport via diffusion (extracellular to periplasm), encoded by EKAEDLHP_00723 or EKAEDLHP_04482 or EKAEDLHP_04081 or EKAEDLHP_03191.
- 2',3'-cyclic AMP(1-) [extracellular space] <-> 2',3'-cyclic AMP(1-) [periplasm]. 23cAMP transport via diffusion (extracellular to periplasm), encoded by EKAEDLHP_00723 or EKAEDLHP_04482 or EKAEDLHP_04081 or EKAEDLHP_03191.
- 2',3'-cyclic CMP(1-) [extracellular space] <-> 2',3'-cyclic CMP(1-) [periplasm]. 23cCMP transport via diffusion (extracellular to periplasm), encoded by EKAEDLHP_00723 or EKAEDLHP_04482 or EKAEDLHP_04081 or EKAEDLHP_03191.
- 2',3'-cyclic UMP(1-) [extracellular space] <-> 2',3'-cyclic UMP(1-) [periplasm]. 23cUMP transport via diffusion (extracellular to periplasm), encoded by EKAEDLHP_00723 or EKAEDLHP_04482 or EKAEDLHP_04081 or EKAEDLHP_03191.
- 2',3'-cyclic GMP(1-) [extracellular space] <-> 2',3'-cyclic GMP(1-) [periplasm]. 23cGMP transport via diffusion (extracellular to periplasm), encoded by EKAEDLHP_00723 or EKAEDLHP_04482 or EKAEDLHP_04081 or EKAEDLHP_03191.
- 3'-AMP(2-) [extracellular space] <-> 3'-AMP(2-) [periplasm]. 3AMP transport via diffusion (extracellular to periplasm), encoded by EKAEDLHP_00723 or EKAEDLHP_04482 or EKAEDLHP_04081 or EKAEDLHP_03191.
- 3'-CMP(2-) [extracellular space] <-> 3'-CMP(2-) [periplasm]. 3CMP transport via diffusion (extracellular to periplasm), encoded by EKAEDLHP_00723 or EKAEDLHP_04482 or EKAEDLHP_04081 or EKAEDLHP_03191.
- GDP(3-) [extracellular space] <-> GDP(3-) [periplasm]. GDP transport via diffusion (extracellular to periplasm), encoded by EKAEDLHP_04482 or EKAEDLHP_04081 or EKAEDLHP_03191 or EKAEDLHP_00723.
- trimethylammonium [extracellular space] <-> trimethylammonium [periplasm]. Trimethylamine transport via diffusion (extracellular to periplasm), encoded by EKAEDLHP_00723 or EKAEDLHP_04482 or EKAEDLHP_04081 or EKAEDLHP_03191.
- trimethylamine N-oxide [extracellular space] <-> trimethylamine N-oxide [periplasm]. Trimethylamine N-oxide transport via diffusion (extracellular to periplasm), encoded by EKAEDLHP_00723 or EKAEDLHP_04482 or EKAEDLHP_04081 or EKAEDLHP_03191.
- alpha,alpha-trehalose [extracellular space] <-> alpha,alpha-trehalose [periplasm]. trehalose transport via diffusion (extracellular to periplasm), encoded by EKAEDLHP_00723 or EKAEDLHP_04482 or EKAEDLHP_04081 or EKAEDLHP_03191.
- L-tryptophan zwitterion [extracellular space] <-> L-tryptophan zwitterion [periplasm]. L-tryptophan transport via diffusion (extracellular to periplasm), encoded by EKAEDLHP_00723 or EKAEDLHP_04482 or EKAEDLHP_04081 or EKAEDLHP_03191.
- (R)-pantothenate [extracellular space] <-> (R)-pantothenate [periplasm]. Pantothenate transport via diffusion (extracellular to periplasm), encoded by EKAEDLHP_00723 or EKAEDLHP_04482 or EKAEDLHP_04081 or EKAEDLHP_03191.
- L-tyrosine [extracellular space] <-> L-tyrosine [periplasm]. L-tyrosine transport via diffusion (extracellular to periplasm), encoded by EKAEDLHP_00723 or EKAEDLHP_04482 or EKAEDLHP_04081 or EKAEDLHP_03191.
- uracil [extracellular space] <-> uracil [periplasm]. uracil transport via diffusion (extracellular to periplasm), encoded by EKAEDLHP_00723 or EKAEDLHP_04482 or EKAEDLHP_04081 or EKAEDLHP_03191.
- carbamimidic acid [extracellular space] <-> carbamimidic acid [periplasm]. Urea transport via diffusion (extracellular to periplasm), encoded by EKAEDLHP_00723 or EKAEDLHP_04482 or EKAEDLHP_04081 or EKAEDLHP_03191.
- ethanesulfonate [extracellular space] <-> ethanesulfonate [periplasm]. ethanesulfonate transport via diffusion (extracellular to periplasm), encoded by EKAEDLHP_00723 or EKAEDLHP_04482 or EKAEDLHP_04081 or EKAEDLHP_03191.
- butane-1-sulfonate [extracellular space] <-> butane-1-sulfonate [periplasm]. butanesulfonate transport via diffusion (extracellular to periplasm), encoded by EKAEDLHP_00723 or EKAEDLHP_04482 or EKAEDLHP_04081 or EKAEDLHP_03191.
- (R)-lipoic acid [extracellular space] <-> (R)-lipoic acid [periplasm]. lipoate transport via diffusion (extracellular to periplasm), encoded by EKAEDLHP_04081 or EKAEDLHP_03191 or EKAEDLHP_04482 or EKAEDLHP_00723.
- L-valine zwitterion [extracellular space] <-> L-valine zwitterion [periplasm]. L-valine transport via diffusion (extracellular to periplasm), encoded by EKAEDLHP_00723 or EKAEDLHP_04482 or EKAEDLHP_04081 or EKAEDLHP_03191.
- 7H-xanthine [extracellular space] <-> 7H-xanthine [periplasm]. xanthine transport via diffusion (extracellular to periplasm), encoded by EKAEDLHP_00723 or EKAEDLHP_04482 or EKAEDLHP_04081 or EKAEDLHP_03191.
- D-xylopyranose [extracellular space] <-> D-xylopyranose [periplasm]. D-xylose transport via diffusion (extracellular to periplasm), encoded by EKAEDLHP_00723 or EKAEDLHP_04482 or EKAEDLHP_04081 or EKAEDLHP_03191.
- 3-phenylpropionate [extracellular space] <-> 3-phenylpropionate [periplasm]. 3-phenylpropionate transport via diffusion (extracellular to periplasm), encoded by EKAEDLHP_00723 or EKAEDLHP_04482 or EKAEDLHP_04081 or EKAEDLHP_03191.
- gamma-aminobutyric acid [extracellular space] <-> gamma-aminobutyric acid [periplasm]. 4-aminobutyrate transport via diffusion (extracellular to periplasm), encoded by EKAEDLHP_00723 or EKAEDLHP_04482 or EKAEDLHP_04081 or EKAEDLHP_03191.
- hydrogenphosphite [extracellular space] <-> hydrogenphosphite [periplasm]. Phosphonate transport via diffusion (extracellular to periplasm), encoded by EKAEDLHP_00723 or EKAEDLHP_04482 or EKAEDLHP_04081 or EKAEDLHP_03191.
- beta-D-galactose [extracellular space] <-> beta-D-galactose [periplasm]. beta D-galactose transport via diffusion (extracellular to periplasm), encoded by EKAEDLHP_03191 or EKAEDLHP_00723 or EKAEDLHP_04482 or EKAEDLHP_04081.
- 1,4-butanediammonium [extracellular space] <-> 1,4-butanediammonium [periplasm]. putrescine transport via diffusion (extracellular to periplasm), encoded by EKAEDLHP_00723 or EKAEDLHP_04482 or EKAEDLHP_04081 or EKAEDLHP_03191.
- pyruvate [extracellular space] <-> pyruvate [periplasm]. pyruvate transport via diffusion (extracellular to periplasm), encoded by EKAEDLHP_00723 or EKAEDLHP_04482 or EKAEDLHP_04081 or EKAEDLHP_03191.
- sulfonatoacetate [extracellular space] <-> sulfonatoacetate [periplasm]. sulfoaceate transport via diffusion (extracellular to periplasm), encoded by EKAEDLHP_04081 or EKAEDLHP_03191 or EKAEDLHP_00723 or EKAEDLHP_04482.
- D-serine [extracellular space] <-> D-serine [periplasm]. D-serine transport via diffusion (extracellular to periplasm), encoded by EKAEDLHP_00723 or EKAEDLHP_04482 or EKAEDLHP_04081 or EKAEDLHP_03191.
- L-serine [extracellular space] <-> L-serine [periplasm]. L-serine transport via diffusion (extracellular to periplasm), encoded by EKAEDLHP_00723 or EKAEDLHP_04482 or EKAEDLHP_04081 or EKAEDLHP_03191.
- nitric oxide [extracellular space] <-> nitric oxide [periplasm]. nitric oxide transport via diffusion (extracellular to periplasm), encoded by EKAEDLHP_00723 or EKAEDLHP_04482 or EKAEDLHP_04081 or EKAEDLHP_03191.
- dinitrogen oxide [extracellular space] <-> dinitrogen oxide [periplasm]. nitrious oxide transport via diffusion (extracellular to periplasm), encoded by EKAEDLHP_00723 or EKAEDLHP_04482 or EKAEDLHP_04081 or EKAEDLHP_03191.
- 2-phenylethanaminium [extracellular space] <-> 2-phenylethanaminium [periplasm]. phenethylamine transport via diffusion (extracellular to periplasm), encoded by EKAEDLHP_00723 or EKAEDLHP_04482 or EKAEDLHP_04081 or EKAEDLHP_03191.
- phenylacetaldehyde [extracellular space] <-> phenylacetaldehyde [periplasm]. phenethylacetaldehyde transport via diffusion (extracellular to periplasm), encoded by EKAEDLHP_00723 or EKAEDLHP_04482 or EKAEDLHP_04081 or EKAEDLHP_03191.
- N-acetyl-alpha-D-galactosamine 1-phosphate(2-) [extracellular space] <-> N-acetyl-alpha-D-galactosamine 1-phosphate(2-) [periplasm]. N-acetyl-D-galactosamine 1-phosphate transport via diffusion (extracellular to periplasm), encoded by EKAEDLHP_00723 or EKAEDLHP_04482 or EKAEDLHP_04081 or EKAEDLHP_03191.
- N-acetyl-alpha-D-galactosamine [extracellular space] <-> N-acetyl-alpha-D-galactosamine [periplasm]. N-acetyl-D-galactosamine transport via diffusion (extracellular to periplasm), encoded by EKAEDLHP_00723 or EKAEDLHP_04482 or EKAEDLHP_04081 or EKAEDLHP_03191.
- 1-phosphonato-alpha-D-glucuronate(3-) [extracellular space] <-> 1-phosphonato-alpha-D-glucuronate(3-) [periplasm]. D-glucuronate 1-phosphate transport via diffusion (extracellular to periplasm), encoded by EKAEDLHP_00723 or EKAEDLHP_04482 or EKAEDLHP_04081 or EKAEDLHP_03191.
- UDP-alpha-D-glucuronate(3-) [extracellular space] <-> UDP-alpha-D-glucuronate(3-) [periplasm]. UDP-D-glucuronate transport via diffusion (extracellular to periplasm), encoded by EKAEDLHP_00723 or EKAEDLHP_04482 or EKAEDLHP_04081 or EKAEDLHP_03191.
- isethionate [extracellular space] <-> isethionate [periplasm]. isethionate transport via diffusion (extracellular to periplasm), encoded by EKAEDLHP_00723 or EKAEDLHP_04482 or EKAEDLHP_04081 or EKAEDLHP_03191.
- UDP-alpha-D-glucose(2-) [extracellular space] <-> UDP-alpha-D-glucose(2-) [periplasm]. UDPglucose transport via diffusion (extracellular to periplasm), encoded by EKAEDLHP_00723 or EKAEDLHP_04482 or EKAEDLHP_04081 or EKAEDLHP_03191.
- UDP-alpha-D-galactose(2-) [extracellular space] <-> UDP-alpha-D-galactose(2-) [periplasm]. UDPgalactose transport via diffusion (extracellular to periplasm), encoded by EKAEDLHP_04482 or EKAEDLHP_04081 or EKAEDLHP_03191 or EKAEDLHP_00723.
- N-acetyl-alpha-D-glucosamine 1-phosphate(2-) [extracellular space] <-> N-acetyl-alpha-D-glucosamine 1-phosphate(2-) [periplasm]. N-acetyl-D-glucosamine 1-phosphate transport via diffusion (extracellular to periplasm), encoded by EKAEDLHP_00723 or EKAEDLHP_04482 or EKAEDLHP_04081 or EKAEDLHP_03191.
- UDP-N-acetyl-alpha-D-glucosamine(2-) [extracellular space] <-> UDP-N-acetyl-alpha-D-glucosamine(2-) [periplasm]. UDP-N-acetyl-D-glucosamine transport via diffusion (extracellular to periplasm), encoded by EKAEDLHP_00723 or EKAEDLHP_04482 or EKAEDLHP_04081 or EKAEDLHP_03191.
- UDP-N-acetyl-alpha-D-galactosamine(2-) [extracellular space] <-> UDP-N-acetyl-alpha-D-galactosamine(2-) [periplasm]. UDP-N-acetyl-D-galactosamine transport via diffusion (extracellular to periplasm), encoded by EKAEDLHP_00723 or EKAEDLHP_04482 or EKAEDLHP_04081 or EKAEDLHP_03191.
- hydrogen cyanide [extracellular space] <-> hydrogen cyanide [periplasm]. Cyanide transport via diffusion (extracellular to periplasm), encoded by EKAEDLHP_00723 or EKAEDLHP_04482 or EKAEDLHP_04081 or EKAEDLHP_03191.
- sulfite [extracellular space] <-> sulfite [periplasm]. sulfite transport via diffusion (extracellular to periplasm), encoded by EKAEDLHP_00723 or EKAEDLHP_04482 or EKAEDLHP_04081 or EKAEDLHP_03191.
- thiocyanate [extracellular space] <-> thiocyanate [periplasm]. Thiocyanate transport via diffusion (extracellular to periplasm), encoded by EKAEDLHP_00723 or EKAEDLHP_04482 or EKAEDLHP_04081 or EKAEDLHP_03191.
- L-methionine (S)-S-oxide [extracellular space] <-> L-methionine (S)-S-oxide [periplasm]. L-methionine S-oxide diffusion (extracellular), encoded by EKAEDLHP_00723 or EKAEDLHP_04482 or EKAEDLHP_04081 or EKAEDLHP_03191.
- L-methionine (R)-S-oxide [extracellular space] <-> L-methionine (R)-S-oxide [periplasm]. L-methionine R-oxide diffusion (extracellular), encoded by EKAEDLHP_00723 or EKAEDLHP_04482 or EKAEDLHP_04081 or EKAEDLHP_03191.
- 3'-UMP(2-) [extracellular space] <-> 3'-UMP(2-) [periplasm]. 3UMP transport via diffusion (extracellular to periplasm), encoded by EKAEDLHP_00723 or EKAEDLHP_04482 or EKAEDLHP_04081 or EKAEDLHP_03191.
- methanesulfonate [extracellular space] <-> methanesulfonate [periplasm]. methanesulfonate transport via diffusion (extracellular to periplasm), encoded by EKAEDLHP_00723 or EKAEDLHP_04482 or EKAEDLHP_04081 or EKAEDLHP_03191.
- guanosine 3'-monophosphate(2-) [extracellular space] <-> guanosine 3'-monophosphate(2-) [periplasm]. 3GMP transport via diffusion (extracellular to periplasm), encoded by EKAEDLHP_00723 or EKAEDLHP_04482 or EKAEDLHP_04081 or EKAEDLHP_03191.
- sulfate [extracellular space] <-> sulfate [periplasm]. sulfate transport via diffusion (extracellular to periplasm), encoded by EKAEDLHP_00723 or EKAEDLHP_04482 or EKAEDLHP_04081 or EKAEDLHP_03191.
- dopaminium(1+) [extracellular space] <-> dopaminium(1+) [periplasm]. dopamine transport via diffusion (extracellular to periplasm), encoded by EKAEDLHP_00723 or EKAEDLHP_04482 or EKAEDLHP_04081 or EKAEDLHP_03191.
- (4-hydroxyphenyl)acetaldehyde [extracellular space] <-> (4-hydroxyphenyl)acetaldehyde [periplasm]. 4-hydroxyphenylacetaldehyde transport via diffusion (extracellular to periplasm), encoded by EKAEDLHP_00723 or EKAEDLHP_04482 or EKAEDLHP_04081 or EKAEDLHP_03191.
- spermidine(3+) [extracellular space] <-> spermidine(3+) [periplasm]. spermidine transport via diffusion (extracellular to periplasm), encoded by EKAEDLHP_03191 or EKAEDLHP_00723 or EKAEDLHP_04482 or EKAEDLHP_04081.
- ethanolaminium(1+) [extracellular space] <-> ethanolaminium(1+) [periplasm]. ethanolamine transport via diffusion (extracellular), encoded by EKAEDLHP_00723 or EKAEDLHP_04482 or EKAEDLHP_04081 or EKAEDLHP_03191.
- sn-glycero-3-phosphoserine(1-) [extracellular space] <-> sn-glycero-3-phosphoserine(1-) [periplasm]. glycerophosphserine transport via diffusion (extracellular to periplasm), encoded by EKAEDLHP_00723 or EKAEDLHP_04482 or EKAEDLHP_04081 or EKAEDLHP_03191.
- succinate(2-) [extracellular space] <-> succinate(2-) [periplasm]. succinate transport via diffusion (extracellular to periplasm), encoded by EKAEDLHP_00723 or EKAEDLHP_04482 or EKAEDLHP_04081 or EKAEDLHP_03191.
- sucrose [extracellular space] <-> sucrose [periplasm]. sucrose transport transport via diffusion (extracellular to periplasm), encoded by EKAEDLHP_00723 or EKAEDLHP_04482 or EKAEDLHP_04081 or EKAEDLHP_03191.
- glycerol 2-phosphate(2-) [extracellular space] <-> glycerol 2-phosphate(2-) [periplasm]. Glycerol-2-phosphate transport via diffusion (extracellular to periplasm), encoded by EKAEDLHP_00723 or EKAEDLHP_04482 or EKAEDLHP_04081 or EKAEDLHP_03191.
- O-phosphonato-L-serine(2-) [extracellular space] <-> O-phosphonato-L-serine(2-) [periplasm]. phospho-L-serine transport via diffusion (extracellular to periplasm), encoded by EKAEDLHP_00723 or EKAEDLHP_04482 or EKAEDLHP_04081 or EKAEDLHP_03191.
- L-tartrate(2-) [extracellular space] <-> L-tartrate(2-) [periplasm]. Tartrate transport via diffusion (extracellular to periplasm), encoded by EKAEDLHP_00723 or EKAEDLHP_04482 or EKAEDLHP_04081 or EKAEDLHP_03191.
- D-ribofuranose 5-phosphate(2-) [extracellular space] <-> D-ribofuranose 5-phosphate(2-) [periplasm]. Ribose 5-phosphate transport via diffusion (extracellular to periplasm), encoded by EKAEDLHP_00723 or EKAEDLHP_04482 or EKAEDLHP_04081 or EKAEDLHP_03191.
- O-phosphonato-L-threonine(2-) [extracellular space] <-> O-phosphonato-L-threonine(2-) [periplasm]. phospho-L-threonine transport via diffusion (extracellular to periplasm), encoded by EKAEDLHP_00723 or EKAEDLHP_04482 or EKAEDLHP_04081 or EKAEDLHP_03191.
- O(4)-phosphonatotyrosine(2-) [extracellular space] <-> O(4)-phosphonatotyrosine(2-) [periplasm]. phopho-L-tyrosine transport via diffusion (extracellular to periplasm), encoded by EKAEDLHP_00723 or EKAEDLHP_04482 or EKAEDLHP_04081 or EKAEDLHP_03191.
- taurine [extracellular space] <-> taurine [periplasm]. taurine transport via diffusion (extracellular to periplasm), encoded by EKAEDLHP_00723 or EKAEDLHP_04482 or EKAEDLHP_04081 or EKAEDLHP_03191.
- L-threonine zwitterion [extracellular space] <-> L-threonine zwitterion [periplasm]. L-threonine transport via diffusion (extracellular to periplasm), encoded by EKAEDLHP_00723 or EKAEDLHP_04482 or EKAEDLHP_04081 or EKAEDLHP_03191.
- thymidine [extracellular space] <-> thymidine [periplasm]. thymidine transport via diffusion (extracellular to periplasm), encoded by EKAEDLHP_00723 or EKAEDLHP_04482 or EKAEDLHP_04081 or EKAEDLHP_03191.
- citrate(3-) [extracellular space] <-> citrate(3-) [periplasm]. citrate transport via diffusion (extracellular to periplasm), encoded by EKAEDLHP_00723 or EKAEDLHP_04482 or EKAEDLHP_04081 or EKAEDLHP_03191.

Subsystem: Transport, Outer Membrane Porin